Pathway: Sulfur cycle - Escherichia coli BL21-Gold(DE3)pLysS AG
KEGG pathway ebd01320
Organism: Escherichia coli BL21-Gold(DE3)pLysS AG (Prokaryotes > Bacteria > Enterobacteria > Escherichia)
The steps and any description are KEGG's general ones. This genome's genes are matched to them by orthology.
Class: Pathway map

Sulfur is one of the six most common chemical elements CHNOPS that constitute living organisms. This map shows a biogeochemical cycle of sulfur compounds and how different microorganisms are responsible for chemical transformations under different environments including atmospheric, hydrospheric and lithospheric environments. Details of chemical reactions and responsible enzymes are shown in map00920 for Sulfur metabolism. Here chemical transformations are represented by KEGG modules, including sulfur reduction from elemental sulfur to hydrogen sulfide by sulfur-reducing bacteria and archaea, sulfide oxidation from hydrogen sulfide to elemental sulfur by sulfur-oxidizing phototrophs, sulfur oxidataion from thiosulfate to sulfate by sulfur-oxidizing chemotrophs, dissimilatory sulfate reduction by sulfate-reducing bacteria and archaea, and assimilatory sulfate reduction by both prokaryotes and eukaryotes excluding animals.

Assimilatory sulfate reduction, sulfate => H2S (module M00176, complete in this genome):
(1) Sulfate => Adenylyl sulfate. ATP + Sulfate <=> Diphosphate + Adenylyl sulfate (R00529, EC 2.7.7.4). Catalysed by sulfate adenylyltransferase subunit 1: ECBD_0973; sulfate adenylyltransferase subunit 2: ECBD_0972.
(2) Adenylyl sulfate => 3'-Phosphoadenylyl sulfate. ATP + Adenylyl sulfate <=> ADP + 3'-Phosphoadenylyl sulfate (R00509, EC 2.7.1.25). Catalysed by adenylylsulfate kinase: ECBD_0974.
(3) 3'-Phosphoadenylyl sulfate => Sulfite. Thioredoxin + 3'-Phosphoadenylyl sulfate <=> Thioredoxin disulfide + Sulfite + Adenosine 3',5'-bisphosphate (R02021, EC 1.8.4.8). Catalysed by phosphoadenosine phosphosulfate reductase: ECBD_0967.
(4) Sulfite => Hydrogen sulfide. Hydrogen sulfide + 3 NADP+ + 3 H2O <=> Sulfite + 3 NADPH + 3 H+ (R00858, EC 1.8.1.2). Catalysed by sulfite reductase (NADPH) flavoprotein alpha-component: ECBD_0965; sulfite reductase (NADPH) hemoprotein beta-component: ECBD_0966.

Further reactions:
- Hydrogen sulfide => L-Cysteine. O-Acetyl-L-serine + Hydrogen sulfide <=> L-Cysteine + Acetate (R00897, EC 2.5.1.47). Catalysed by cysteine synthase: ECBD_1267.

Modules complete in this genome:
- Cysteine biosynthesis, serine => cysteine (M00021)
- Assimilatory sulfate reduction, sulfate => H2S (M00176)
